Transport, extracellular in an organism or community that the file does not name
Subsystem of agita_genomic (mishakula-group/Dechloromonas_agitata_GSM), a genome-scale metabolic model of an organism or community that the file does not name. It holds 14 reactions and 5 genes.
The model file names no subsystems; reactions are grouped by the subsystem or pathway that their identifiers have in BiGG, VMH, KEGG or MetaCyc, so a group may be only a fragment of its pathway.

1. TRANS-RXN-173.ce
   NH30 [agitata_e] + 0.01 agitata_NH4t upper bound [fraction_reaction] <-> NH30 [agitata_c] + 0.01 agitata_NH4t lower bound [fraction_reaction]
   Genes: agitata_NZ_KI912532_1_824280_822991
   MetaNetX MNXR101950

2. TRANS-RXNBWI-115401.ce.maizeexp.OH_OH
   H2O0 [agitata_e] + 0.01 agitata_H2Ot upper bound [fraction_reaction] <-> H2O0 [agitata_c] + 0.01 agitata_H2Ot lower bound [fraction_reaction]
   MetaNetX MNXR98641

3. CO2 transporter via diffusion
   CO20 [agitata_e] + 0.01 agitata_CO2t upper bound [fraction_reaction] <-> CO20 [agitata_c] + 0.01 agitata_CO2t lower bound [fraction_reaction]
   MetaNetX MNXR96810

4. TRANS-RXNAVI-26568.ce
   O20 [agitata_e] + 0.01 agitata_O2t upper bound [fraction_reaction] <-> O20 [agitata_c] + 0.01 agitata_O2t lower bound [fraction_reaction]
   MetaNetX MNXR102090

5. TRANS-RXN4LZ-7041.ce
   Urea0 [agitata_e] + 0.01 agitata_UREAt upper bound [fraction_reaction] <-> Urea0 [agitata_c] + 0.01 agitata_UREAt lower bound [fraction_reaction]
   MetaNetX MNXR105156

6. ethanol transport via diffusion (extracellular to periplasm)
   Ethanol0 [agitata_c] + 0.01 agitata_ETOHt upper bound [fraction_reaction] <-> Ethanol0 [agitata_e] + 0.01 agitata_ETOHt lower bound [fraction_reaction]
   MetaNetX MNXR97980

7. Methanol diffusion
   Methanol0 [agitata_e] + 0.01 agitata_MEOHt2 upper bound [fraction_reaction] <-> Methanol0 [agitata_c] + 0.01 agitata_MEOHt2 lower bound [fraction_reaction]
   MetaNetX MNXR101464

8. L-valine transport in via sodium symport
   Na+0 [agitata_e] + L-Valine0 [agitata_e] + 0.01 agitata_VALt4 upper bound [fraction_reaction] <-> Na+0 [agitata_c] + L-Valine0 [agitata_c] + 0.01 agitata_VALt4 lower bound [fraction_reaction]
   MetaNetX MNXR105189

9. TRANS-RXNBWI-115572.ce.maizeexp.XANTHOSINE_XANTHOSINE
   H+0 [agitata_e] + Xanthosine0 [agitata_e] + 0.01 agitata_XTSNt2 upper bound [fraction_reaction] <-> H+0 [agitata_c] + Xanthosine0 [agitata_c] + 0.01 agitata_XTSNt2 lower bound [fraction_reaction]
   Genes: agitata_NZ_KI912532_1_3564897_3566630
   MetaNetX MNXR105246

10. Transport of Fe2+
   Fe2+0 [agitata_e] + H+0 [agitata_e] + 0.01 agitata_FE2DMT1 upper bound [fraction_reaction] <-> Fe2+0 [agitata_c] + H+0 [agitata_c] + 0.01 agitata_FE2DMT1 lower bound [fraction_reaction]
   MetaNetX MNXR99501

11. TRANS-RXNAVI-26524.ce.brachyexp.CPD-3609_CPD-3609
   H+0 [agitata_e] + Maltose0 [agitata_e] + 0.01 agitata_MALTt2 upper bound [fraction_reaction] <-> H+0 [agitata_c] + Maltose0 [agitata_c] + 0.01 agitata_MALTt2 lower bound [fraction_reaction]
   Genes: agitata_NZ_KI912532_1_1418403_1419461 or agitata_NZ_KI912532_1_3199113_3197323
   MetaNetX MNXR101365

12. TRANS-RXNBWI-115637.ce.maizeexp.CYS_CYS
   L-Cysteine0 [agitata_e] + H+0 [agitata_e] + 0.01 agitata_CYSt2r upper bound [fraction_reaction] <-> L-Cysteine0 [agitata_c] + H+0 [agitata_c] + 0.01 agitata_CYSt2r lower bound [fraction_reaction]
   Genes: agitata_NZ_KI912532_1_2330712_2327626
   MetaNetX MNXR97027

13. h2s transport (periplasm)
   H2S0 [agitata_c] + H+0 [agitata_c] + 0.01 agitata_H2St upper bound [fraction_reaction] <-> H2S0 [agitata_e] + H+0 [agitata_e] + 0.01 agitata_H2St lower bound [fraction_reaction]
   MetaNetX MNXR100494

14. CO transporter via diffusion
   CO0 [agitata_c] + H+0 [agitata_e] + 0.01 agitata_COt upper bound [fraction_reaction] <-> CO0 [agitata_e] + H+0 [agitata_c] + 0.01 agitata_COt lower bound [fraction_reaction]
   MetaNetX MNXR96863

Genes: agitata_NZ_KI912532_1_824280_822991, agitata_NZ_KI912532_1_3564897_3566630, agitata_NZ_KI912532_1_1418403_1419461, agitata_NZ_KI912532_1_3199113_3197323, agitata_NZ_KI912532_1_2330712_2327626